One subsystem of 2702.149 (emmamglass/bacterialvaginosis_interactions), a genome-scale metabolic model of Gardnerella vaginalis: 8 reactions and 6 genes.
The model file names no subsystems; reactions are grouped by the subsystem or pathway that their identifiers have in BiGG, VMH, KEGG or MetaCyc, so a group may be only a fragment of its pathway.
Identifiers like gvh:HMPREF9231_1087 are KEGG genes, often of other species, which seem to stand in for this genome's matching genes.

- UDP-N-acetylmuramoyl-L-alanyl-D-glutamyl-L-lysine + ATP + Ala-Ala <-> UDP-N-acetylmuramoyl-L-alanyl-D-glutamyl-L-lysyl-D-alanyl-D-alanine + ADP + Phosphate + H+ in the cytosol. Udp-N-Acetylmuramoyl-L-Alanyl-D-Glutamyl-L-Lysine:Alanyl-D-Alanine Ligase (Adp-Forming) (EC 6.3.2.10), encoded by gvh:HMPREF9231_1087 or slac:SKTS_14590.
- Bactoprenyl diphosphate + H2O -> Phosphate + 2 H+ + Undecaprenylphosphate in the cytosol. Undecaprenyl-diphosphate phosphohydrolase (EC 3.6.1.27), encoded by lje:BUE77_02575.
- Undecaprenylphosphate + UDPMurAc(oyl-L-Ala-D-gamma-Glu-L-Lys-D-Ala-D-Ala) <-> MurAc(oyl-L-Ala-D-gamma-Glu-L-Lys-D-Ala-D-Ala)-diphospho- undecaprenol + UMP in the cytosol. Udpmurac(Oyl-L-Ala-D-Gamma-Glu-L-Lys-D-Ala-D-Ala):Undecaprenyl-Phosphate Phospho-N-Acetylmuramoyl-Pentapeptide-Transferase (EC 2.7.8.13), encoded by gvh:HMPREF9231_1086.
- Undecaprenylphosphate + UDP-N-acetylmuramoyl-L-alanyl-D-glutamyl-6-carboxy-L-lysyl-D-alanyl- D-alanine <-> Undecaprenyl-diphospho-N-acetylmuramoyl-L-alanyl-D-glutamyl-meso-2-6-diaminopimeloyl-D-alanyl-D-alanine + UMP in the cytosol. Udp-N-Acetylmuramoyl-L-Alanyl-Gamma-D-Glutamyl-Meso-2,6-Diaminopimeloyl-D-Alanyl-D-Alanine:Undecaprenyl-Phosphate Phospho-N-Acetylmuramoyl-Pentapeptide-Transferase (EC 2.7.8.13), encoded by gvh:HMPREF9231_1086.
- Undecaprenyl-diphospho-N-acetylmuramoyl-L-alanyl-D-glutamyl-meso-2-6-diaminopimeloyl-D-alanyl-D-alanine + UDP-N-acetylglucosamine <-> Undecaprenyl-diphospho-N-acetylmuramoyl--N-acetylglucosamine-L-ala-D-glu-meso-2-6-diaminopimeloyl-D-ala-D-ala + UDP in the cytosol. Udp-N-Acetyl-D-Glucosamine:Undecaprenyl-Diphospho-N-Acetylmuramoyl-L-Alanyl-Gamma-D-Glutamyl-Meso-2,6-Diaminopimeloyl-D-Alanyl-D-Alanine 4-Beta-N-Acetylglucosaminlytransferase (EC 2.4.1.227), encoded by gvh:HMPREF9231_1083 or lxy:O159_16300.
- UDP-N-acetylglucosamine + MurAc(oyl-L-Ala-D-gamma-Glu-L-Lys-D-Ala-D-Ala)-diphospho- undecaprenol <-> Undecaprenyl-diphospho-N-acetylmuramoyl-(N-acetylglucosamine)-L-alanyl-gamma-D-glutamyl-L-lysyl-D-alanyl-D-alanine + UDP in the cytosol. Udp-N-Acetyl-D-Glucosamine:N-Acetyl-Alpha-D-Muramyl(Oyl-L-Ala-Gamma-D-Glu-L-Lys-D-Ala-D-Ala)-Diphosphoundecaprenol 4-Beta-N-Acetylglucosaminlytransferase (EC 2.4.1.227), encoded by gvh:HMPREF9231_1083 or lxy:O159_16300.
- ATP + L-Lysine + UDP-N-acetylmuramoyl-L-alanyl-D-glutamate -> UDP-N-acetylmuramoyl-L-alanyl-gamma-D-glutamyl-L-lysine + ADP + Phosphate + H+ in the cytosol. UDP-N-acetylmuramoyl-L-alanyl-D-glutamate:L-lysine ligase (EC 6.3.2.7), no gene assigned.
- UDP-N-acetylmuramoyl-L-alanyl-gamma-D-glutamyl-L-lysine + ATP + Ala-Ala -> UDPMurAc(oyl-L-Ala-D-gamma-Glu-L-Lys-D-Ala-D-Ala) + ADP + Phosphate + H+ in the cytosol. UDP-N-acetylmuramoyl-L-alanyl-D-glutamyl-L-lysine:alanyl-D-alanine (EC 6.3.2.10), no gene assigned.

Genes: gvh:HMPREF9231_1087, slac:SKTS_14590, gvh:HMPREF9231_1086, gvh:HMPREF9231_1083, lxy:O159_16300, lje:BUE77_02575

Subsystem: Peptidoglycan biosynthesis